A KEGG organism pathway
Organism: Actinobacillus pleuropneumoniae JL03 (serotype 3) (Prokaryotes > Bacteria > other Gammaproteobacteria > Actinobacillus)
Derived from the reference map by orthology, which does not show that the pathway is active here.

Reactions
Propenoyl-CoA <=> 3-Hydroxypropionyl-CoA. 3-Hydroxypropionyl-CoA <=> Propenoyl-CoA + H2O (R03045, EC 4.2.1.17). Catalysed by 3-hydroxyacyl-CoA dehydrogenase / enoyl-CoA hydratase / 3-hydroxybutyryl-CoA epimerase: fadJ (APJL_0900).
Propanoyl phosphate <=> Propanoyl-CoA. Propanoyl-CoA + Orthophosphate <=> Propanoyl phosphate + CoA (R00921, EC 2.3.1.8). Catalysed by phosphate acetyltransferase: pta (APJL_0635).
2-Oxobutanoate <=> Propanoyl-CoA. 2-Oxobutanoate + CoA <=> Propanoyl-CoA + Formate (R06987, EC 2.3.1.54). Catalysed by formate C-acetyltransferase: pflB (APJL_1054).
Enzyme N6-(dihydrolipoyl)lysine => Enzyme N6-(lipoyl)lysine. Enzyme N6-(dihydrolipoyl)lysine + NAD+ <=> Enzyme N6-(lipoyl)lysine + NADH + H+ (R07618, EC 1.8.1.4). Catalysed by dihydrolipoyl dehydrogenase: lpdA (APJL_0774).
Propanoate <=> Propanoyl phosphate. ATP + Propanoate <=> ADP + Propanoyl phosphate (R01353, EC 2.7.2.1). Catalysed by acetate kinase: ackA (APJL_0636).
Acetyl-CoA => Malonyl-CoA. ATP + Acetyl-CoA + HCO3- <=> ADP + Orthophosphate + Malonyl-CoA (R00742, EC 6.4.1.2). Catalysed by acetyl-CoA carboxylase, biotin carboxylase subunit: accC (APJL_1908); acetyl-CoA carboxylase carboxyl transferase subunit alpha: accA (APJL_1511); acetyl-CoA carboxylase carboxyl transferase subunit beta: accD (APJL_0626); acetyl-CoA carboxylase biotin carboxyl carrier protein: accB (APJL_1907).
Succinate <=> Succinyl-CoA. ATP + Succinate + CoA <=> ADP + Orthophosphate + Succinyl-CoA (R00405, EC 6.2.1.5). Catalysed by succinyl-CoA synthetase alpha subunit: sucD (APJL_0478); succinyl-CoA synthetase beta subunit: sucC (APJL_0479).
Glycerone phosphate => Methylglyoxal. Glycerone phosphate <=> Methylglyoxal + Orthophosphate (R01016, EC 4.2.3.3). Catalysed by methylglyoxal synthase: mgsA (APJL_1523).
Propane-1,2-diol <=> (S)-Lactaldehyde. Propane-1,2-diol + NAD+ <=> (S)-Lactaldehyde + NADH + H+ (R02257, EC 1.1.1.77). Catalysed by lactaldehyde reductase: fucO (APJL_1721).

This pathway is Propanoate metabolism - Actinobacillus pleuropneumoniae JL03 (serotype 3).
KEGG pathway apj00640
Class: Metabolism > Carbohydrate metabolism
